Cardiolipin Biosynthesis CL(18:4(6Z,9Z,12Z,15Z)/14:0/20:4(5Z,8Z,11Z,14Z)/16:0) (SMP0659511)

Organism: Rattus norvegicus
Category: Metabolite Pathway / Metabolic
Propagated by homology from SMP0218978

Description:
Cardiolipin (CL) is an important component of the inner mitochondrial membrane where it constitutes about 20% of the total lipid composition. It is essential for the optimal function of numerous enzymes that are involved in mitochondrial energy metabolism (Wikipedia). Cardiolipin biosynthesis occurs mainly in the mitochondria, but there also exists an alternative synthesis route for CDP-diacylglycerol that takes place in the endoplasmic reticulum. This second route may supplement this pathway. All membrane-localized enzymes are coloured dark green in the image. First, dihydroxyacetone phosphate (or glycerone phosphate) from glycolysis is used by the cytosolic enzyme glycerol-3-phosphate dehydrogenase [NAD(+)] to synthesize sn-glycerol 3-phosphate. Second, the mitochondrial outer membrane enzyme glycerol-3-phosphate acyltransferase esterifies an acyl-group to the sn-1 position of sn-glycerol 3-phosphate to form 1-acyl-sn-glycerol 3-phosphate (lysophosphatidic acid or LPA). Third, the enzyme 1-acyl-sn-glycerol-3-phosphate acyltransferase converts LPA into phosphatidic acid (PA or 1,2-diacyl-sn-glycerol 3-phosphate) by esterifying an acyl-group to the sn-2 position of the glycerol backbone. PA is then transferred to the inner mitochondrial membrane to continue cardiolipin synthesis. Fourth, magnesium-dependent phosphatidate cytidylyltransferase catalyzes the conversion of PA into CDP-diacylglycerol. Fifth, CDP-diacylglycerol--glycerol-3-phosphate 3-phosphatidyltransferase synthesizes phosphatidylglycerophosphate (PGP). Sixth, phosphatidylglycerophosphatase and protein-tyrosine phosphatase dephosphorylates PGP to form phosphatidylglycerol (PG). Last, cardiolipin synthase catalyzes the synthesis of cardiolipin by transferring a phosphatidyl group from a second CDP-diacylglycerol to PG. It requires a divalent metal cation cofactor.

References:
PMID 15057822, PMID 22673903, PMID 15489334, PMID 15632090